# De Novo Triacylglycerol Biosynthesis TG(14:0/18:3(6Z,9Z,12Z)/20:2(11Z,14Z)) (SMP0064131, PW065141)

Organism: Mus musculus
Category: Metabolic

## Description
A triglyceride (TG, triacylglycerol, TAG, or triacylglyceride) is an ester derived from glycerol and three fatty acids. Triglycerides are the main constituents of body fat in humans and other animals, as well as vegetable fat. They are also present in the blood to enable the bidirectional transference of adipose fat and blood glucose from the liver, and are a major component of human skin oils (Wikipedia). De novo biosynthesis of triglycerides is also known as the phosphatidic acid pathway, and it is mainly associated with the liver and adipose tissue. All membrane-localized enzymes are coloured dark green in the image. First, dihydroxyacetone phosphate (or glycerone phosphate) from glycolysis is used by the cytosolic enzyme glycerol-3-phosphate dehydrogenase [NAD(+)] to synthesize sn-glycerol 3-phosphate. Second, the mitochondrial outer membrane enzyme glycerol-3-phosphate acyltransferase esterifies an acyl-group to the sn-1 position of sn-glycerol 3-phosphate to form 1-acyl-sn-glycerol 3-phosphate (lysophosphatidic acid or LPA). The next three steps are localized to the endoplasmic reticulum membrane. The enzyme 1-acyl-sn-glycerol-3-phosphate acyltransferase converts LPA into phosphatidic acid (1,2-diacyl-sn-glycerol 3-phosphate) by esterifying an acyl-group to the sn-2 position of the glycerol backbone. Next, magnesium-dependent phosphatidate phosphatase catalyzes the conversion of phosphatidic acid into diacylglycerol. Last, the enzyme diacylglycerol O-acyltransferase synthesizes triacylglycerol from diacylglycerol and a fatty acyl-CoA.

## Reactions
1. NADH + Dihydroxyacetone phosphate + Hydrogen Ion => NAD + Glycerol 3-phosphate; catalysed by Glycerol-3-phosphate dehydrogenase [NAD(+)], cytoplasmic (Gpd1)
2. Tetradecanoyl-CoA + Glycerol 3-phosphate => Coenzyme A + LPA(14:0/0:0); catalysed by Glycerol-3-phosphate acyltransferase 1, mitochondrial (Gpam)
3. Transport: LPA(14:0/0:0) [Mitochondrial Outer Membrane] => LPA(14:0/0:0) [Endoplasmic Reticulum Membrane]
4. LPA(14:0/0:0) + gamma-Linolenoyl-CoA => Coenzyme A + PA(14:0/18:3(6Z,9Z,12Z)); catalysed by 1-acyl-sn-glycerol-3-phosphate acyltransferase beta (Agpat2)
5. Water + PA(14:0/18:3(6Z,9Z,12Z)) => DG(14:0/18:3(6Z,9Z,12Z)/0:0) + Phosphate; catalysed by Phosphatidate phosphatase LPIN1 (Lpin1)
6. DG(14:0/18:3(6Z,9Z,12Z)/0:0) + Eicosadienoyl-CoA => TG(14:0/18:3(6Z,9Z,12Z)/20:2(11Z,14Z)) + Coenzyme A; catalysed by Diacylglycerol O-acyltransferase 1 (Dgat1)

## Linked pathways
Glycolysis via Dihydroxyacetone phosphate

## Proteins
Diacylglycerol O-acyltransferase 1 (Dgat1, Q9Z2A7); Glycerol-3-phosphate acyltransferase 1, mitochondrial (Gpam, Q61586); Phosphatidate phosphatase LPIN1 (Lpin1, Q91ZP3); 1-acyl-sn-glycerol-3-phosphate acyltransferase beta (Agpat2, Q8K3K7); Glycerol-3-phosphate dehydrogenase [NAD(+)], cytoplasmic (Gpd1, P13707)

## Metabolites
Coenzyme A; DG(14:0/18:3(6Z,9Z,12Z)/0:0); Dihydroxyacetone phosphate; Eicosadienoyl-CoA; Glycerol 3-phosphate; Hydrogen Ion; LPA(14:0/0:0); NAD; NADH; PA(14:0/18:3(6Z,9Z,12Z)); Phosphate; TG(14:0/18:3(6Z,9Z,12Z)/20:2(11Z,14Z)); Tetradecanoyl-CoA; Water; gamma-Linolenoyl-CoA